115544.0 (lanl/friendlyNets): Galactose metabolism
Organism: Parasporobacterium paucivorans
3 reactions and 6 genes.
The model file names no subsystems; reactions are grouped by the subsystem or pathway that their identifiers have in BiGG, VMH, KEGG or MetaCyc, so a group may be only a fragment of its pathway.

1. ATP:D-tagatose-6-phosphate 1-phosphotransferase, EC 2.7.1.11, 2.7.1.144, 2.7.1.56
   D-Tagatose 6-phosphate + ATP -> D-Tagatose 1,6-biphosphate + ADP + H+  (cytosol)
   Genes: SHJ49083.1 or SHJ46796.1

2. UDPglucose 4-epimerase, EC 5.1.3.2
   UDP-glucose <-> UDP-galactose  (cytosol)
   Genes: SHJ49896.1 or SHJ50476.1

3. UDP-D-galactopyranose furanomutase, EC 5.4.99.9
   UDP-galactose <-> UDP-D-galacto-1,4-furanose  (cytosol)
   Genes: SHJ55287.1 or SHI82356.1

Genes: SHJ49083.1, SHJ46796.1, SHJ49896.1, SHJ50476.1, SHJ55287.1, SHI82356.1